Arginine and proline metabolism in Escherichia coli O157 H7 str EC4042
Subsystem of AGORA2 Escherichia coli O157 H7 str EC4042, a genome-scale metabolic model of Escherichia coli O157 H7 str EC4042, version 2.01. It holds 36 reactions and 36 genes.

1. 5-deoxyadenosine nuclosidase
   5-Deoxyadenosine + Water => 5-deoxyribose + Adenine  (cytosol)

2. Trans-aconitate methyltransferase, EC 2.1.1.144
   trans-Aconitate + S-Adenosyl-L-methionine => E-3-carboxy-2-pentenedioate 6-methyl ester + S-Adenosyl-L-homocysteine  (cytosol)
   Genes: ECH74042_RS23205
   MetaNetX MNXR441

3. acetylornithine transaminase, EC 2.6.1.11
   N(2)-acetyl-L-ornithine + 2-Oxoglutarate <=> 2-acetamido-5-oxopentanoate + L-glutamate  (cytosol)
   Genes: 444449.5.3449_7.peg
   MetaNetX MNXR30610

4. glutamate 5-kinase, EC 2.7.2.11
   ATP + L-glutamate => ADP + L-Glutamate 5-phosphate  (cytosol)
   Genes: 444449.5.4190.peg
   MetaNetX MNXR32778

5. Glutamate-5-semialdehyde dehydrogenase, reversible, EC 1.2.1.41
   L-Glutamate 5-phosphate + proton + Nicotinamide adenine dinucleotide phosphate - reduced <=> L-Glutamate 5-semialdehyde + Nicotinamide adenine dinucleotide phosphate + hydrogenphosphate  (cytosol)
   Genes: ECH74042_RS06435
   MetaNetX MNXR2454

6. ornithine transacetylase, EC 2.3.1.35
   N(2)-acetyl-L-ornithine + L-glutamate <=> N-acetyl-L-glutamate(2-) + Ornithine  (cytosol)
   Genes: 444449.5.3448.peg
   MetaNetX MNXR32051

7. acetylglutamate kinase, EC 2.7.2.8
   N-acetyl-L-glutamate(2-) + ATP => N-acetyl-L-gamma-glutamyl phosphate(3-) + ADP  (cytosol)
   Genes: ECH74042_RS09810
   MetaNetX MNXR382

8. Adenosylmethionine Decarboxylase, EC 4.1.1.50
   S-Adenosyl-L-methionine + proton => S-Adenosylmethioninamine + Carbon dioxide  (cytosol)
   Genes: ECH74042_RS07135
   Rhea 15984; KEGG R00178; MetaNetX MNXR95455

9. allophanate hydrolase, EC 3.5.1.54
   Allophanate + Water + 3 proton => 2 Carbon dioxide + 2 Ammonium  (cytosol)
   Genes: ECH74042_RS00610 and ECH74042_RS00605
   MetaNetX MNXR81667

10. amidase, EC 3.5.1.4
   4-Guanidinobutanamide + Water => 4-Guanidinobutanoate + Ammonium  (cytosol)
   Genes: ECH74042_RS06545
   MetaNetX MNXR81677

11. amidase, EC 3.5.1.4
   Water + 2-Phenylacetamide => Ammonium + phenylacetate  (cytosol)
   Genes: ECH74042_RS06545
   MetaNetX MNXR81678

12. amidase, EC 3.5.1.4
   Acetamide + Water => Acetate + Ammonium  (cytosol)
   Genes: ECH74042_RS06545
   MetaNetX MNXR81680

13. amidase, EC 3.5.1.4
   Acrylamide + Water => acrylate + Ammonium  (cytosol)
   Genes: ECH74042_RS06545
   MetaNetX MNXR81681

14. arginine decarboxylase, EC 4.1.1.19
   L-arginine + proton => agmatinium(2+) + Carbon dioxide  (cytosol)
   Genes: ECH74042_RS08920 or ECH74042_RS14925
   MetaNetX MNXR778

15. agmatinase, EC 3.5.3.11
   agmatinium(2+) + Water => Putrescine + Urea  (cytosol)
   Genes: ECH74042_RS14935
   MetaNetX MNXR558

16. Putrescine Transaminase, EC 2.6.1.29
   2-Oxoglutarate + Putrescine => 4-Aminobutanal + L-glutamate  (cytosol)
   Genes: ECH74042_RS14320
   MetaNetX MNXR32288

17. urease, EC 3.5.1.5
   Water + 2 proton + Urea => Carbon dioxide + 2 Ammonium  (cytosol)
   Genes: (ECH74042_RS04395 and ECH74042_RS04405 and ECH74042_RS04400) or (ECH74042_RS04390 and ECH74042_RS04380 and ECH74042_RS04385 and ECH74042_RS0228280)
   MetaNetX MNXR84402

18. Arginine succinyltransferase, EC 2.3.1.109
   L-arginine + Succinyl-CoA => Coenzyme A + proton + N2-Succinyl-L-arginine  (cytosol)
   Genes: ECH74042_RS21850
   MetaNetX MNXR879

19. Succinylarginine dihydrolase, EC 2.6.1.69
   2 Water + 2 proton + N2-Succinyl-L-arginine => Carbon dioxide + 2 Ammonium + N2-Succinyl-L-ornithine  (cytosol)
   Genes: ECH74042_RS21860
   MetaNetX MNXR84149

20. Succinylornithine transaminase, EC 2.6.1.81
   2-Oxoglutarate + N2-Succinyl-L-ornithine => L-glutamate + N2-Succinyl-L-glutamate 5-semialdehyde  (cytosol)
   Genes: ECH74042_RS21845
   MetaNetX MNXR32423

21. Succinylglutamic semialdehyde dehydrogenase, EC 1.2.1.71
   Water + Nicotinamide adenine dinucleotide + N2-Succinyl-L-glutamate 5-semialdehyde => 2 proton + Nicotinamide adenine dinucleotide - reduced + N2-Succinyl-L-glutamate  (cytosol)
   Genes: ECH74042_RS21855
   MetaNetX MNXR4831

22. Succinylglutamate desuccinylase, EC 3.5.1.96
   Water + N2-Succinyl-L-glutamate => L-glutamate + Succinate  (cytosol)
   Genes: ECH74042_RS21865
   MetaNetX MNXR32394

23. Carbamate kinase
   ATP + Carbon dioxide + Ammonium => ADP + Carbamoyl phosphate + 2 proton  (cytosol)
   Genes: ECH74042_RS01345 or ECH74042_RS02330

24. L-Erythro-4-Hydroxyglutamate:2-Oxoglutarate Aminotransferase, EC 2.6.1.1
   2-Oxoglutarate + erythro-4-hydroxy-L-glutamate(1-) => 4-hydroxy-2-oxoglutarate(2-) + L-glutamate  (cytosol)
   Genes: ECH74042_RS05255
   MetaNetX MNXR33771

25. 2-dehydro-3-deoxy-phosphogluconate aldolase, EC 4.1.2.14
   4-hydroxy-2-oxoglutarate(2-) <=> glyoxylate + Pyruvate  (cytosol)
   Genes: ECH74042_RS21385 and ECH74042_RS21385
   MetaNetX MNXR1487

26. gamma-glutamyl-gamma aminobutyric acid dehydrogenase, EC 1.2.1.-
   gamma-glutamyl-gamma-butyraldehyde + Water + Nicotinamide adenine dinucleotide phosphate <=> gamma-glutamyl-gamma aminobutyric acid + 2 proton + Nicotinamide adenine dinucleotide phosphate - reduced  (cytosol)
   Genes: ECH74042_RS23925
   MetaNetX MNXR2598

27. Gamma-glutamyl-gamma aminobutyric acid dehydrogenase, NAD, EC 1.2.1.-
   gamma-glutamyl-gamma-butyraldehyde + Water + Nicotinamide adenine dinucleotide <=> gamma-glutamyl-gamma aminobutyric acid + 2 proton + Nicotinamide adenine dinucleotide - reduced  (cytosol)
   Genes: ECH74042_RS23925
   MetaNetX MNXR85589

28. methylthioadenosine nucleosidase, EC 3.2.2.16
   5-Methylthioadenosine + Water => 5-Methylthio-D-ribose + Adenine  (cytosol)
   Genes: ECH74042_RS06945 and ECH74042_RS06945
   MetaNetX MNXR3638

29. L-ProlineNADP+ 5-oxidoreductase, EC 1.5.1.2
   Nicotinamide adenine dinucleotide phosphate + L-proline <=> 1-Pyrroline-5-carboxylate + 2 proton + Nicotinamide adenine dinucleotide phosphate - reduced  (cytosol)
   Genes: ECH74042_RS02025
   MetaNetX MNXR7299

30. L-ProlineNAD+ 5-Oxidoreductase, EC 1.5.1.2, 1.5.99.8
   Nicotinamide adenine dinucleotide + L-proline => 1-Pyrroline-5-carboxylate + 2 proton + Nicotinamide adenine dinucleotide - reduced  (cytosol)
   Genes: ECH74042_RS02025
   Rhea 14108; KEGG R01248; MetaNetX MNXR102303

31. Proline Dehydrogenase, EC 1.5.-.-, 1.5.99.8
   Flavin adenine dinucleotide oxidized + L-proline => 1-Pyrroline-5-carboxylate + Flavin adenine dinucleotide reduced + proton  (cytosol)
   Genes: ECH74042_RS04655
   KEGG R10507; MetaNetX MNXR103187

32. Proline dehydrogenase (trans-4-Hydroxy-L-proline), EC 1.5.99.8
   trans-4-hydroxy-L-proline + Flavin adenine dinucleotide oxidized <=> L-1-Pyrroline-3-hydroxy-5-carboxylate + Flavin adenine dinucleotide reduced + proton  (cytosol)
   Genes: ECH74042_RS04655
   MetaNetX MNXR85051

33. Glutathionylspermidine amidase, EC 3.5.1.78
   Glutathionylspermidine + Water => Reduced glutathione + Spermidine  (cytosol)
   Genes: ECH74042_RS14705
   MetaNetX MNXR2822

34. Glutathionylspermidine synthetase, EC 6.3.1.8
   ATP + Reduced glutathione + Spermidine => ADP + Glutathionylspermidine + proton + hydrogenphosphate  (cytosol)
   Genes: ECH74042_RS14705
   MetaNetX MNXR2823

35. Spermidine acetyltransferase, EC 2.3.1.57
   Acetyl-CoA + Spermidine => N(1)-acetylspermidinium(2+) + Coenzyme A + proton  (cytosol)
   Genes: ECH74042_RS22590
   MetaNetX MNXR104491

36. Spermidine acetyltransferase (N8), EC 2.3.1.57, 2.6.1.29
   Acetyl-CoA + Spermidine => Coenzyme A + proton + N(8)-acetylspermidinium(2+)  (cytosol)
   Genes: ECH74042_RS22590
   MetaNetX MNXR104492

Genes: ECH74042_RS09810, ECH74042_RS23205, 444449.5.3449_7.peg, ECH74042_RS07135, ECH74042_RS14935, ECH74042_RS00610, ECH74042_RS00605, ECH74042_RS06545, ECH74042_RS08920, ECH74042_RS14925, ECH74042_RS21850, ECH74042_RS01345, ECH74042_RS02330, ECH74042_RS21385, ECH74042_RS05255, ECH74042_RS06435, ECH74042_RS23925, 444449.5.4190.peg, ECH74042_RS14705, ECH74042_RS06945, 444449.5.3448.peg, ECH74042_RS02025, ECH74042_RS04655, ECH74042_RS14320, ECH74042_RS21860, ECH74042_RS21865, ECH74042_RS21855, ECH74042_RS21845, ECH74042_RS22590, ECH74042_RS04395, ECH74042_RS04405, ECH74042_RS04400, ECH74042_RS04390, ECH74042_RS04380, ECH74042_RS04385, ECH74042_RS0228280